One subsystem of Saccharomyces cerevisiae_ActSeekN-O-2881.031673918169 (SandraCastilloPriego/CarveFungi), a genome-scale metabolic model of Saccharomyces cerevisiae: 6 reactions and 7 genes.
The model file names no subsystems; reactions are grouped by the subsystem or pathway that their identifiers have in BiGG, VMH, KEGG or MetaCyc, so a group may be only a fragment of its pathway.

- glyoxylate + H+ + NADPH(4-) -> glycolate(1-) + NADP(3-) in the cytosol. glycolate:NADP+ oxidoreductase (1.1.1.79), encoded by NP_015212.1 or NP_014125.1. KEGG R00465.
- 2 hydrogen peroxide -> 2 water + dioxygen in the cytosol. hydrogen-peroxide:hydrogen-peroxide oxidoreductase (1.11.1.6|1.11.1.21), encoded by NP_010542.1 or NP_011602.2. KEGG R00009.
- 2 hydrogen peroxide -> 2 water + dioxygen in the peroxisome. hydrogen-peroxide:hydrogen-peroxide oxidoreductase (1.11.1.6|1.11.1.21), no gene assigned. KEGG R00009.
- formate + NAD(1-) -> carbon dioxide + NADH(2-) in the cytosol. formate:NAD+ oxidoreductase (1.2.1.2|1.17.1.9), encoded by NP_015033.1. KEGG R00519.
- glycine zwitterion + NAD(1-) + (6S)-5,6,7,8-tetrahydrofolate <-> carbon dioxide + (6R)-5,10-methylenetetrahydrofolate(2-) + NADH(2-) + ammonium in the cytosol. glycine cleavage system (1.4.4.2|1.8.1.4|2.1.2.10), encoded by NP_010302.1. KEGG R01221.
- glycine zwitterion + NAD(1-) + (6S)-5,6,7,8-tetrahydrofolate <-> carbon dioxide + (6R)-5,10-methylenetetrahydrofolate(2-) + NADH(2-) + ammonium in the mitochondrion. glycine cleavage system (1.4.4.2|1.8.1.4|2.1.2.10), encoded by NP_010302.1 or NP_116635.1. KEGG R01221.

Subsystem: Glyoxylate and dicarboxylate metabolism